ModelinRefCondition_dad_5 (SystemsBioinformatics/cbmpy): Cell Envelope Biosynthesis
Organism: an organism or community that the file does not name
70 reactions.
The model file names no subsystems; reactions are grouped by the subsystem or pathway that their identifiers have in BiGG, VMH, KEGG or MetaCyc, so a group may be only a fragment of its pathway.

reaction | equation | compartment | EC | gene rule | PMID
GF6PTA: glutamine-fructose-6-phosphate transaminase | L-Glutamine + D-Fructose 6-phosphate → L-Glutamate + D-Glucosamine 6-phosphate | cytosol | 2.6.1.16 | - | -
PGAMT: phosphoglucosamine mutase | D-Glucosamine 1-phosphate ⇌ D-Glucosamine 6-phosphate | cytosol | 5.4.2.10 | - | -
GLUR: glutamate racemase | D-Glutamate ⇌ L-Glutamate | cytosol | 5.1.1.3 | - | -
3OAR40: 3-oxoacyl-[acyl-carrier-protein] reductase (n-C4_0) | H+ + NADPH + Acetoacetyl-ACP ⇌ (3R)-3-Hydroxyacyl-[acyl-carrier protein] + NADP+ | cytosol | 1.1.1.100 | - | -
3HAD40: 3-hydroxyacyl-[acyl-carrier-protein] dehydratase (n-C4_0) | (3R)-3-Hydroxyacyl-[acyl-carrier protein] → H2O + But-2-enoyl-[acyl-carrier protein] | cytosol | 4.2.1.58 | - | -
EAR40y: enoyl-[acyl-carrier-protein] reductase (NADPH) (n-C4_0) | H+ + But-2-enoyl-[acyl-carrier protein] + NADPH → NADP+ + Butyryl-ACP (n-C4_0ACP) | cytosol | 2.3.1.86 | - | -
3OAS60: 3-oxoacyl-[acyl-carrier-protein] synthase (n-C6_0) | H+ + Malonyl-[acyl-carrier protein] + Butyryl-ACP (n-C4_0ACP) → CO2 + 3-Oxohexanoyl-[acyl-carrier protein] + acyl carrier protein | cytosol | 2.3.1.86 | - | -
3OAR60: 3-oxoacyl-[acyl-carrier-protein] reductase (n-C6_0) | H+ + NADPH + 3-Oxohexanoyl-[acyl-carrier protein] ⇌ (R)-3-Hydroxyhexanoyl-[acyl-carrier protein] + NADP+ | cytosol | 1.1.1.100, 2.3.1.-, 2.3.1.85 | - | -
3HAD60: 3-hydroxyacyl-[acyl-carrier-protein] dehydratase (n-C6_0) | (R)-3-Hydroxyhexanoyl-[acyl-carrier protein] → H2O + trans-Hex-2-enoyl-[acyl-carrier protein] | cytosol | 2.3.1.-, 2.3.1.85, 2.3.1.86 | - | -
EAR60y: enoyl-[acyl-carrier-protein] reductase (NADPH) (n-C6_0) | H+ + trans-Hex-2-enoyl-[acyl-carrier protein] + NADPH → NADP+ + Hexanoyl-ACP (n-C6_0ACP) | cytosol | 2.3.1.86 | - | -
3OAS80: 3-oxoacyl-[acyl-carrier-protein] synthase (n-C8_0) | H+ + Malonyl-[acyl-carrier protein] + Hexanoyl-ACP (n-C6_0ACP) → CO2 + 3-Oxooctanoyl-[acyl-carrier protein] + acyl carrier protein | cytosol | 2.3.1.86 | - | -
3OAR80: 3-oxoacyl-[acyl-carrier-protein] reductase (n-C8_0) | H+ + NADPH + 3-Oxooctanoyl-[acyl-carrier protein] ⇌ (R)-3-Hydroxyoctanoyl-[acyl-carrier protein] + NADP+ | cytosol | 1.1.1.100, 2.3.1.-, 2.3.1.85 | - | -
3HAD80: 3-hydroxyacyl-[acyl-carrier-protein] dehydratase (n-C8_0) | (R)-3-Hydroxyoctanoyl-[acyl-carrier protein] → H2O + trans-Oct-2-enoyl-[acyl-carrier protein] | cytosol | 2.3.1.-, 2.3.1.85, 2.3.1.86 | - | -
EAR80y: enoyl-[acyl-carrier-protein] reductase (NADPH) (n-C8_0) | H+ + trans-Oct-2-enoyl-[acyl-carrier protein] + NADPH → NADP+ + Octanoyl-ACP (n-C8_0ACP) | cytosol | 2.3.1.86 | - | -
3OAS100: 3-oxoacyl-[acyl-carrier-protein] synthase (n-C10_0) | H+ + Malonyl-[acyl-carrier protein] + Octanoyl-ACP (n-C8_0ACP) → CO2 + 3-Oxodecanoyl-[acyl-carrier protein] + acyl carrier protein | cytosol | 2.3.1.86 | - | -
3OAR100: 3-oxoacyl-[acyl-carrier-protein] reductase (n-C10_0) | H+ + 3-Oxodecanoyl-[acyl-carrier protein] + NADPH ⇌ (R)-3-Hydroxydecanoyl-[acyl-carrier protein] + NADP+ | cytosol | 1.1.1.100, 2.3.1.-, 2.3.1.85 | - | -
3HAD100: 3-hydroxyacyl-[acyl-carrier-protein] dehydratase (n-C10_0) | (R)-3-Hydroxydecanoyl-[acyl-carrier protein] → H2O + trans-Dec-2-enoyl-[acyl-carrier protein] | cytosol | 2.3.1.-, 2.3.1.85, 2.3.1.86 | - | -
EAR100y: enoyl-[acyl-carrier-protein] reductase (NADPH) (n-C10_0) | H+ + trans-Dec-2-enoyl-[acyl-carrier protein] + NADPH → NADP+ + Decanoyl-ACP (n-C10_0ACP) | cytosol | 2.3.1.86 | - | -
3OAS120: 3-oxoacyl-[acyl-carrier-protein] synthase (n-C12_0) | H+ + Malonyl-[acyl-carrier protein] + Decanoyl-ACP (n-C10_0ACP) → CO2 + 3-Oxododecanoyl-[acyl-carrier protein] + acyl carrier protein | cytosol | 2.3.1.86 | - | -
3OAR120: 3-oxoacyl-[acyl-carrier-protein] reductase (n-C12_0) | H+ + NADPH + 3-Oxododecanoyl-[acyl-carrier protein] ⇌ (R)-3-Hydroxydodecanoyl-[acyl-carrier protein] + NADP+ | cytosol | 1.1.1.100, 2.3.1.-, 2.3.1.85 | - | -
3HAD120: 3-hydroxyacyl-[acyl-carrier-protein] dehydratase (n-C12_0) | (R)-3-Hydroxydodecanoyl-[acyl-carrier protein] → H2O + trans-Dodec-2-enoyl-[acyl-carrier protein] | cytosol | 2.3.1.-, 2.3.1.85, 2.3.1.86 | - | -
EAR120y: enoyl-[acyl-carrier-protein] reductase (NADPH) (n-C12_0) | H+ + trans-Dodec-2-enoyl-[acyl-carrier protein] + NADPH → NADP+ + Dodecanoyl-ACP (n-C12_0ACP) | cytosol | 2.3.1.86 | - | -
3OAS140: 3-oxoacyl-[acyl-carrier-protein] synthase (n-C14_0) | H+ + Malonyl-[acyl-carrier protein] + Dodecanoyl-ACP (n-C12_0ACP) → CO2 + 3-Oxotetradecanoyl-[acyl-carrier protein] + acyl carrier protein | cytosol | 2.3.1.86 | - | -
3OAR140: 3-oxoacyl-[acyl-carrier-protein] reductase (n-C14_0) | H+ + NADPH + 3-Oxotetradecanoyl-[acyl-carrier protein] → (R)-3-Hydroxytetradecanoyl-[acyl-carrier protein] + NADP+ | cytosol | 1.1.1.100, 2.3.1.-, 2.3.1.85 | - | -
3HAD140: 3-hydroxyacyl-[acyl-carrier-protein] dehydratase (n-C14_0) | (R)-3-Hydroxytetradecanoyl-[acyl-carrier protein] → H2O + trans-Tetradec-2-enoyl-[acyl-carrier protein] | cytosol | 2.3.1.-, 2.3.1.85, 2.3.1.86 | - | -
EAR140y: enoyl-[acyl-carrier-protein] reductase (NADPH) (n-C14_0) | H+ + trans-Tetradec-2-enoyl-[acyl-carrier protein] + NADPH → NADP+ + Myristoyl-ACP (n-C14_0ACP) | cytosol | 2.3.1.86 | - | -
3OAS160: 3-oxoacyl-[acyl-carrier-protein] synthase (n-C16_0) | H+ + Malonyl-[acyl-carrier protein] + Myristoyl-ACP (n-C14_0ACP) → CO2 + 3-Oxohexadecanoyl-[acyl-carrier protein] + acyl carrier protein | cytosol | 2.3.1.86 | - | -
3OAR160: 3-oxoacyl-[acyl-carrier-protein] reductase (n-C16_0) | H+ + NADPH + 3-Oxohexadecanoyl-[acyl-carrier protein] ⇌ R-3-hydroxypalmitoyl-[acyl-carrier protein] + NADP+ | cytosol | 1.1.1.100, 2.3.1.-, 2.3.1.85 | - | -
3HAD160: 3-hydroxyacyl-[acyl-carrier-protein] dehydratase (n-C16_0) | R-3-hydroxypalmitoyl-[acyl-carrier protein] → H2O + trans-Hexadec-2-enoyl-[acyl-carrier protein] | cytosol | 2.3.1.-, 2.3.1.85, 2.3.1.86 | - | -
EAR160y: enoyl-[acyl-carrier-protein] reductase (NADPH) (n-C16_0) | H+ + trans-Hexadec-2-enoyl-[acyl-carrier protein] + NADPH → NADP+ + Palmitoyl-ACP (n-C16_0ACP) | cytosol | 1.3.1.10 | - | -
3OAS180: 3-oxoacyl-[acyl-carrier-protein] synthase (n-C18_0) | H+ + Malonyl-[acyl-carrier protein] + Palmitoyl-ACP (n-C16_0ACP) → CO2 + 3-Oxooctadecanoyl-[acyl-carrier protein] + acyl carrier protein | cytosol | 2.3.1.41 | - | -
3OAR180: 3-oxoacyl-[acyl-carrier-protein] reductase (n-C18_0) | H+ + NADPH + 3-Oxooctadecanoyl-[acyl-carrier protein] → (R)-3-Hydroxyoctadecanoyl-[acyl-carrier protein] + NADP+ | cytosol | 1.1.1.100 | - | -
3HAD180: 3-hydroxyacyl-[acyl-carrier-protein] dehydratase (n-C18_0) | (R)-3-Hydroxyoctadecanoyl-[acyl-carrier protein] → H2O + trans-octadec-2-enoyl-[acyl-carrier protein] | cytosol | 2.3.1.-, 4.2.1.-, 4.2.1.61 | - | -
EAR180y: enoyl-[acyl-carrier-protein] reductase (NADPH) (n-C18_0) | H+ + trans-octadec-2-enoyl-[acyl-carrier protein] + NADPH → NADP+ + Octadecanoyl-ACP (n-C18_0ACP) | cytosol | 1.3.1.10 | - | -
T2DECAI: trans-2-decenoyl-ACP isomerase | trans-Dec-2-enoyl-[acyl-carrier protein] ⇌ cis-dec-3-enoyl-[acyl-carrier protein] (n-C10_1) | cytosol | - | - | -
3OAS121: 3-oxoacyl-[acyl-carrier-protein] synthase (n-C12_1) | H+ + Malonyl-[acyl-carrier protein] + cis-dec-3-enoyl-[acyl-carrier protein] (n-C10_1) → CO2 + 3-oxo-cis-dodec-5-enoyl-[acyl-carrier protein] + acyl carrier protein | cytosol | 2.3.1.41 | - | -
3OAR121: 3-oxoacyl-[acyl-carrier-protein] reductase (n-C12_1) | H+ + NADPH + 3-oxo-cis-dodec-5-enoyl-[acyl-carrier protein] → (R)-3-hydroxy-cis-dodec-5-enoyl-[acyl-carrier protein] + NADP+ | cytosol | 1.1.1.100 | - | -
3HAD121: 3-hydroxyacyl-[acyl-carrier-protein] dehydratase (n-C12_1) | (R)-3-hydroxy-cis-dodec-5-enoyl-[acyl-carrier protein] → H2O + trans-3-cis-5-dodecenoyl-[acyl-carrier protein] | cytosol | 4.2.1.61 | - | -
EAR121y: enoyl-[acyl-carrier-protein] reductase (NADPH) (n-C12_1) | H+ + trans-3-cis-5-dodecenoyl-[acyl-carrier protein] + NADPH → NADP+ + cis-dodec-5-enoyl-[acyl-carrier protein] (n-C12_1) | cytosol | 1.3.1.10 | - | -
3OAS141: 3-oxoacyl-[acyl-carrier-protein] synthase (n-C14_1) | H+ + Malonyl-[acyl-carrier protein] + cis-dodec-5-enoyl-[acyl-carrier protein] (n-C12_1) → CO2 + 3-oxo-cis-myristol-7-eoyl-[acyl-carrier protein] + acyl carrier protein | cytosol | 2.3.1.41 | - | -
3OAR141: 3-oxoacyl-[acyl-carrier-protein] reductase (n-C14_1) | H+ + NADPH + 3-oxo-cis-myristol-7-eoyl-[acyl-carrier protein] → (R)-3-hydroxy-cis-myristol-7-eoyl-[acyl-carrier protein] + NADP+ | cytosol | 1.1.1.100 | - | -
3HAD141: 3-hydroxyacyl-[acyl-carrier-protein] dehydratase (n-C14_1) | (R)-3-hydroxy-cis-myristol-7-eoyl-[acyl-carrier protein] → H2O + trans-3-cis-7-myristoleoyl-[acyl-carrier protein] | cytosol | 4.2.1.61 | - | -
EAR141y: enoyl-[acyl-carrier-protein] reductase (NADPH) (n-C14_1) | H+ + trans-3-cis-7-myristoleoyl-[acyl-carrier protein] + NADPH → NADP+ + cis-tetradec-7-enoyl-[acyl-carrier protein] (n-C14_1) | cytosol | 1.3.1.10 | - | -
3OAS161: 3-oxoacyl-[acyl-carrier-protein] synthase (n-C16_1) | H+ + Malonyl-[acyl-carrier protein] + cis-tetradec-7-enoyl-[acyl-carrier protein] (n-C14_1) → CO2 + 3-oxo-cis-palm-9-eoyl-[acyl-carrier protein] + acyl carrier protein | cytosol | 2.3.1.41 | - | -
3OAR161: 3-oxoacyl-[acyl-carrier-protein] reductase (n-C16_1) | H+ + NADPH + 3-oxo-cis-palm-9-eoyl-[acyl-carrier protein] → (R)-3-hydroxy-cis-palm-9-eoyl-[acyl-carrier protein] + NADP+ | cytosol | 1.1.1.100 | - | -
3HAD161: 3-hydroxyacyl-[acyl-carrier-protein] dehydratase (n-C16_1) | (R)-3-hydroxy-cis-palm-9-eoyl-[acyl-carrier protein] → H2O + trans-3-cis-9-palmitoleoyl-[acyl-carrier protein] | cytosol | 4.2.1.61 | - | -
EAR161y: enoyl-[acyl-carrier-protein] reductase (NADPH) (n-C16_1) | H+ + trans-3-cis-9-palmitoleoyl-[acyl-carrier protein] + NADPH → NADP+ + cis-hexadec-9-enoyl-[acyl-carrier protein] (n-C16_1) | cytosol | 1.3.1.10 | - | -
3OAS181: 3-oxoacyl-[acyl-carrier-protein] synthase (n-C18_1) | H+ + Malonyl-[acyl-carrier protein] + cis-hexadec-9-enoyl-[acyl-carrier protein] (n-C16_1) → CO2 + 3-oxo-cis-vacc-11-enoyl-[acyl-carrier protein] + acyl carrier protein | cytosol | 2.3.1.179 | - | -
3OAR181: 3-oxoacyl-[acyl-carrier-protein] reductase (n-C18_1) | H+ + NADPH + 3-oxo-cis-vacc-11-enoyl-[acyl-carrier protein] → (R)-3-hydroxy-cis-vacc-11-enoyl-[acyl-carrier protein] + NADP+ | cytosol | 1.1.1.100 | - | -
3HAD181: 3-hydroxyacyl-[acyl-carrier-protein] dehydratase (n-C18_1) | (R)-3-hydroxy-cis-vacc-11-enoyl-[acyl-carrier protein] → H2O + trans-3-cis-11-vacceoyl-[acyl-carrier protein] | cytosol | 4.2.1.61 | - | -
EAR181y: enoyl-[acyl-carrier-protein] reductase (NADPH) (n-C18_1) | H+ + trans-3-cis-11-vacceoyl-[acyl-carrier protein] + NADPH → NADP+ + cis-octadec-11-enoyl-[acyl-carrier protein] (n-C18_1) | cytosol | 1.3.1.10 | - | -
ALAALAr: D-alanine-D-alanine ligase (reversible) | ATP + 2 D-Alanine ⇌ ADP + H+ + Phosphate + D-Alanyl-D-alanine | cytosol | 6.3.2.4 | - | -
UGMDDS: UDP-N-acetylmuramoyl-L-alanyl-D-glutamyl-meso-2,6-diaminopimeloyl-D-alanyl-D-alanine synthetase | ATP + D-Alanyl-D-alanine + UDP-N-acetylmuramoyl-L-alanyl-D-gamma-glutamyl-meso-2,6-diaminopimelate → ADP + H+ + Phosphate + UDP-N-acetylmuramoyl-L-alanyl-D-glutamyl-meso-2,6-diaminopimeloyl-D-alanyl-D-alanine | cytosol | 6.3.2.10 | - | -
PAPPT3: phospho-N-acetylmuramoyl-pentapeptide-transferase (meso-2,6-diaminopimelate) | Undecaprenyl phosphate + UDP-N-acetylmuramoyl-L-alanyl-D-glutamyl-meso-2,6-diaminopimeloyl-D-alanyl-D-alanine → UMP + Undecaprenyl-diphospho-N-acetylmuramoyl-L-alanyl-D-glutamyl-meso-2,6-diaminopimeloyl-D-alanyl-D-alanine | cytosol | 2.7.8.13 | - | -
UAGPT3: UDP-N-acetylglucosamine-N-acetylmuramyl-(pentapeptide)pyrophosphoryl-undecaprenol N-acetylglucosamine transferase | Undecaprenyl-diphospho-N-acetylmuramoyl-L-alanyl-D-glutamyl-meso-2,6-diaminopimeloyl-D-alanyl-D-alanine + UDP-N-acetyl-D-glucosamine → H+ + UDP + Undecaprenyl-diphospho-N-acetylmuramoyl-(N-acetylglucosamine)-L-ala-D-glu-meso-2,6-diaminopimeloyl-D-ala-D-ala | cytosol | 2.4.1.227 | - | -
MAN1PT2: mannose-1-phosphate guanylyltransferase(GDP) | H+ + GDP + D-Mannose 1-phosphate → Phosphate + GDP-D-mannose | cytosol | 2.7.7.22 | - | -
GMAND: GDP-D-mannose dehydratase | GDP-D-mannose → H2O + GDP-4-dehydro-6-deoxy-D-mannose | cytosol | 4.2.1.47 | - | -
UDCPDP: undecaprenyl-diphosphatase | H2O + Undecaprenyl diphosphate → H+ + Phosphate + Undecaprenyl phosphate | cytosol | - | - | -
G1PTT: glucose-1-phosphate thymidylyltransferase | H+ + dTTP + D-Glucose 1-phosphate → Diphosphate + dTDPglucose | cytosol | 2.7.7.24 | - | -
TDPGDH: dTDPglucose 4,6-dehydratase | dTDPglucose → H2O + dTDP-4-dehydro-6-deoxy-D-glucose | cytosol | 4.2.1.46 | - | -
TDPDRE: dTDP-4-dehydrorhamnose 3,5-epimerase | dTDP-4-dehydro-6-deoxy-D-glucose → dTDP-4-dehydro-6-deoxy-L-mannose | cytosol | 5.1.3.13 | - | -
TDPDRR: dTDP-4-dehydrorhamnose reductase | H+ + NADPH + dTDP-4-dehydro-6-deoxy-L-mannose → NADP+ + dTDP-L-rhamnose | cytosol | 1.1.1.133 | - | -
MI1PP: myo-inositol 1-phosphatase | H2O + 1D-myo-Inositol 1-phosphate → Phosphate + myo-Inositol | cytosol | 3.1.3.25 | - | -
G1PACT: glucosamine-1-phosphate N-acetyltransferase | Acetyl-CoA + D-Glucosamine 1-phosphate → H+ + CoA + N-Acetyl-D-glucosamine 1-phosphate | cytosol | 2.3.1.157, 2.3.1.4 | - | -
UAGDP: UDP-N-acetylglucosamine diphosphorylase | H+ + UTP + N-Acetyl-D-glucosamine 1-phosphate → Diphosphate + UDP-N-acetyl-D-glucosamine | cytosol | 2.7.7.23 | - | -
UAGCVT: UDP-N-acetylglucosamine 1-carboxyvinyltransferase | Phosphoenolpyruvate + UDP-N-acetyl-D-glucosamine → Phosphate + UDP-N-acetyl-3-O-(1-carboxyvinyl)-D-glucosamine | cytosol | 2.5.1.7 | - | -
UAPGR: UDP-N-acetylenolpyruvoylglucosamine reductase | H+ + NADPH + UDP-N-acetyl-3-O-(1-carboxyvinyl)-D-glucosamine → NADP+ + UDP-N-acetylmuramate | cytosol | 1.3.1.98 | - | -
UAMAS: UDP-N-acetylmuramoyl-L-alanine synthetase | ATP + L-Alanine + UDP-N-acetylmuramate → ADP + H+ + Phosphate + UDP-N-acetylmuramoyl-L-alanine | cytosol | 6.3.2.8 | - | -
UAMAGS: UDP-N-acetylmuramoyl-L-alanyl-D-glutamate synthetase | ATP + D-Glutamate + UDP-N-acetylmuramoyl-L-alanine → ADP + H+ + Phosphate + UDP-N-acetylmuramoyl-L-alanyl-D-glutamate | cytosol | 6.3.2.9 | - | -
UAAGDS: UDP-N-acetylmuramoyl-L-alanyl-D-glutamyl-meso-2,6-diaminopimelate synthetase | ATP + meso-2,6-Diaminoheptanedioate + UDP-N-acetylmuramoyl-L-alanyl-D-glutamate → ADP + H+ + Phosphate + UDP-N-acetylmuramoyl-L-alanyl-D-gamma-glutamyl-meso-2,6-diaminopimelate | cytosol | 6.3.2.13 | - | -